One subsystem of KBase model GCF_000444995.1, a genome-scale metabolic model of Paracoccus aminophilus JCM 7686: 47 reactions and 122 genes.
The model file names no subsystems; reactions are grouped by the subsystem or pathway that their identifiers have in BiGG, VMH, KEGG or MetaCyc, so a group may be only a fragment of its pathway.

- Urea [extracellular space] <=> Urea [cytosol]. Urea transport via facilitate diffusion, encoded by JCM7686_RS04760 and JCM7686_RS20385.
- H2O [cytosol] + ATP [cytosol] + Xylose [extracellular space] => ADP [cytosol] + Phosphate [cytosol] + H+ [cytosol] + Xylose [cytosol]. D-xylose transport via ABC system, encoded by JCM7686_RS03515.
- H2O [cytosol] + ATP [cytosol] + Cbl [extracellular space] => ADP [cytosol] + Phosphate [cytosol] + H+ [cytosol] + Cbl [cytosol]. Cob(1)alamin transport via ABC system (EC 3.6.3.33), encoded by JCM7686_RS22045 and JCM7686_RS22050 and JCM7686_RS22055.
- Phosphoenolpyruvate [cytosol] + GLUM [extracellular space] <=> Pyruvate [cytosol] + D-Glucosamine phosphate [cytosol]. D-glucosamine transport via PEP:Pyr PTS, encoded by JCM7686_RS14975.
- Phosphoenolpyruvate [cytosol] + D-Fructose [extracellular space] <=> Pyruvate [cytosol] + D-fructose-1-phosphate [cytosol]. D-fructose transport via PEP:Pyr PTS, encoded by JCM7686_RS14975.
- Phosphoenolpyruvate [cytosol] + D-Mannitol [extracellular space] <=> Pyruvate [cytosol] + D-mannitol-1-phosphate [cytosol]. mannitol transport via PEP:Pyr PTS, encoded by JCM7686_RS14975.
- Phosphoenolpyruvate [cytosol] + Maltose [extracellular space] <=> Pyruvate [cytosol] + maltose-6-phosphate [cytosol]. maltose transport via PEP:Pyr PTS, encoded by JCM7686_RS14975.
- Phosphoenolpyruvate [cytosol] + Sucrose [extracellular space] <=> Pyruvate [cytosol] + 6-Phosphosucrose [cytosol]. sucrose transport via PEP:Pyr PTS, encoded by JCM7686_RS14975.
- Phosphoenolpyruvate [cytosol] + Dulcose [extracellular space] <=> Pyruvate [cytosol] + Galactitol 1-phosphate [cytosol]. Galactitol transport via PEP:Pyr PTS, encoded by JCM7686_RS14975.
- Phosphoenolpyruvate [cytosol] + N-Acetyl-D-glucosamine [extracellular space] <=> Pyruvate [cytosol] + N-Acetyl-D-glucosamine 6-phosphate [cytosol]. N-Acetyl-D-glucosamine transport via PEP:Pyr PTS, encoded by JCM7686_RS14975.
- Phosphoenolpyruvate [cytosol] + Ursin [extracellular space] <=> Pyruvate [cytosol] + Arbutin-6P [cytosol]. arbutin transport via PEP:Pyr PTS, encoded by JCM7686_RS14975.
- Phosphoenolpyruvate [cytosol] + Sorbitol [extracellular space] <=> Pyruvate [cytosol] + Sorbitol 6-phosphate [cytosol]. D-sorbitol transport via PEP:Pyr PTS, encoded by JCM7686_RS14975.
- Phosphoenolpyruvate [cytosol] + D-Mannose [extracellular space] <=> Pyruvate [cytosol] + D-mannose-6-phosphate [cytosol]. D-mannose transport via PEP:Pyr PTS, encoded by JCM7686_RS14975.
- D-Glucose [extracellular space] + Phosphoenolpyruvate [cytosol] <=> Pyruvate [cytosol] + D-glucose-6-phosphate [cytosol]. D-glucose transport via PEP:Pyr PTS, encoded by JCM7686_RS14975.
- Phosphoenolpyruvate [cytosol] + TRHL [extracellular space] <=> Pyruvate [cytosol] + Trehalose 6-phosphate [cytosol]. trehalose transport via PEP:Pyr PTS, encoded by JCM7686_RS14975.
- H2O [cytosol] + ATP [cytosol] + Glycerol-3-phosphate [extracellular space] => ADP [cytosol] + Phosphate [cytosol] + H+ [cytosol] + Glycerol-3-phosphate [cytosol]. ATP phosphohydrolase (glycerol-3-phosphate-importing) (EC 3.6.3.20, 7.6.2.j), encoded by (JCM7686_RS07355 and JCM7686_RS04320) or (JCM7686_RS14430 and JCM7686_RS07270 and JCM7686_RS07340) or JCM7686_RS07350 or (JCM7686_RS22345 and JCM7686_RS22330 and JCM7686_RS07345).
- H2O [cytosol] + ATP [cytosol] + L-Leucine [extracellular space] => ADP [cytosol] + Phosphate [cytosol] + H+ [cytosol] + L-Leucine [cytosol]. nonpolar-amino-acid-transporting ATPase (EC 3.6.3.22), encoded by (JCM7686_RS10385 and JCM7686_RS21485 and JCM7686_RS05575) or (JCM7686_RS10375 and JCM7686_RS05595) or (JCM7686_RS21475 and JCM7686_RS10395) or (JCM7686_RS21480 and JCM7686_RS10380 and JCM7686_RS05580) or (JCM7686_RS05590 and JCM7686_RS10390 and JCM7686_RS21470).
- H2O [cytosol] + ATP [cytosol] + L-Methionine [extracellular space] => ADP [cytosol] + Phosphate [cytosol] + L-Methionine [cytosol] + H+ [cytosol]. nonpolar-amino-acid-transporting ATPase (EC 3.6.3.22), encoded by JCM7686_RS04510 and JCM7686_RS04505.
- H2O [cytosol] + ATP [cytosol] + L-Histidine [extracellular space] => ADP [cytosol] + Phosphate [cytosol] + H+ [cytosol] + L-Histidine [cytosol]. ATP phosphohydrolase (polar-amino-acid-importing) (EC 3.6.3.21), encoded by JCM7686_RS13700 or (JCM7686_RS11815 and JCM7686_RS09785 and JCM7686_RS20245) or (JCM7686_RS09770 and JCM7686_RS11830 and JCM7686_RS20260 and JCM7686_RS07105).
- H2O [cytosol] + ATP [cytosol] + ethanesulfonate [extracellular space] => ADP [cytosol] + Phosphate [cytosol] + H+ [cytosol] + ethanesulfonate [cytosol]. ethanesulfonate transport via ABC system, encoded by JCM7686_RS20695 and JCM7686_RS19565 and JCM7686_RS19555 and JCM7686_RS06430 and JCM7686_RS21560 and JCM7686_RS21555 and JCM7686_RS20690 and JCM7686_RS20525 and JCM7686_RS20700 and JCM7686_RS21570 and JCM7686_RS21565 and JCM7686_RS19560 and JCM7686_RS20705 and JCM7686_RS06425.
- H2O [cytosol] + ATP [cytosol] + Taurine [extracellular space] => ADP [cytosol] + Phosphate [cytosol] + H+ [cytosol] + Taurine [cytosol]. ATP phosphohydrolase (taurine-importing) (EC 3.6.3.36, 3.A.1.17.-), encoded by (JCM7686_RS20695 and JCM7686_RS19565 and JCM7686_RS19555 and JCM7686_RS06430 and JCM7686_RS21560 and JCM7686_RS21555 and JCM7686_RS20690 and JCM7686_RS20525 and JCM7686_RS20700 and JCM7686_RS21570 and JCM7686_RS21565 and JCM7686_RS19560 and JCM7686_RS20705 and JCM7686_RS06425) or JCM7686_RS20795 or JCM7686_RS20030 or JCM7686_RS20025 or JCM7686_RS20035.
- H2O [cytosol] + ATP [cytosol] + Spermidine [extracellular space] => ADP [cytosol] + Phosphate [cytosol] + H+ [cytosol] + Spermidine [cytosol]. spermidine transport via ABC system (EC 3.6.3.31), encoded by JCM7686_RS08970 and JCM7686_RS09120 and JCM7686_RS08755 and JCM7686_RS17870 and JCM7686_RS08975 and JCM7686_RS09125 and JCM7686_RS08980 and JCM7686_RS08530 and JCM7686_RS00650 and JCM7686_RS08165 and JCM7686_RS08985 and JCM7686_RS08160 and JCM7686_RS08525 and JCM7686_RS08535 and JCM7686_RS08745 and JCM7686_RS13770 and JCM7686_RS14125 and JCM7686_RS19510 and JCM7686_RS09235 and JCM7686_RS17895 and JCM7686_RS08750 and JCM7686_RS17875 and JCM7686_RS13765 and JCM7686_RS09115 and JCM7686_RS17865 and JCM7686_RS08520 and JCM7686_RS08760.
- H2O [cytosol] + ATP [cytosol] + D-Methionine [extracellular space] => ADP [cytosol] + Phosphate [cytosol] + H+ [cytosol] + D-Methionine [cytosol]. D-methionine transport via ABC system (EC 7.4.2.j), encoded by JCM7686_RS04510 and JCM7686_RS04505.
- H2O [cytosol] + ATP [cytosol] + L-Lysine [extracellular space] => ADP [cytosol] + Phosphate [cytosol] + L-Lysine [cytosol] + H+ [cytosol]. ATP phosphohydrolase (polar-amino-acid-importing) (EC 3.6.3.21), encoded by JCM7686_RS09780 and JCM7686_RS20250.
- H2O [cytosol] + ATP [cytosol] + Putrescine [extracellular space] => ADP [cytosol] + Phosphate [cytosol] + H+ [cytosol] + Putrescine [cytosol]. putrescine transport via ABC system (EC 3.6.3.31), encoded by JCM7686_RS08970 and JCM7686_RS09120 and JCM7686_RS08755 and JCM7686_RS17870 and JCM7686_RS08975 and JCM7686_RS09125 and JCM7686_RS08980 and JCM7686_RS08530 and JCM7686_RS00650 and JCM7686_RS08165 and JCM7686_RS08985 and JCM7686_RS08160 and JCM7686_RS08525 and JCM7686_RS08535 and JCM7686_RS08745 and JCM7686_RS13770 and JCM7686_RS14125 and JCM7686_RS19510 and JCM7686_RS09235 and JCM7686_RS17895 and JCM7686_RS08750 and JCM7686_RS17875 and JCM7686_RS13765 and JCM7686_RS09115 and JCM7686_RS17865 and JCM7686_RS08520 and JCM7686_RS08760.
- H2O [cytosol] + ATP [cytosol] + L-Arabinose [extracellular space] => ADP [cytosol] + Phosphate [cytosol] + H+ [cytosol] + L-Arabinose [cytosol]. L-arabinose transport via ABC system, encoded by JCM7686_RS21190 and JCM7686_RS16710.
- H2O [cytosol] + ATP [cytosol] + Amylotriose [extracellular space] => ADP [cytosol] + Phosphate [cytosol] + H+ [cytosol] + Amylotriose [cytosol]. ATP phosphohydrolase (disaccharide-importing) (EC 3.6.3.18), encoded by JCM7686_RS14415 and JCM7686_RS09225.
- H2O [cytosol] + ATP [cytosol] + L-Aspartate [extracellular space] => ADP [cytosol] + Phosphate [cytosol] + L-Aspartate [cytosol] + H+ [cytosol]. ATP phosphohydrolase (polar-amino-acid-importing) (EC 3.6.3.21), encoded by JCM7686_RS21315 and JCM7686_RS21310 and JCM7686_RS17970 and JCM7686_RS16065.
- H2O [cytosol] + ATP [cytosol] + Maltose [extracellular space] => ADP [cytosol] + Phosphate [cytosol] + H+ [cytosol] + Maltose [cytosol]. Maltose-ABC transport (EC 3.6.3.18, 3.6.3.19, 3.A.1.1.-), encoded by JCM7686_RS14415 or JCM7686_RS09225.
- H2O [cytosol] + ATP [cytosol] + L-Glutamate [extracellular space] => ADP [cytosol] + Phosphate [cytosol] + L-Glutamate [cytosol] + H+ [cytosol]. ATP phosphohydrolase (polar-amino-acid-importing) (EC 3.6.3.21), encoded by JCM7686_RS21315 and JCM7686_RS21310 and JCM7686_RS17970 and JCM7686_RS16065.
- H2O [cytosol] + ATP [cytosol] + Isethionate [extracellular space] => ADP [cytosol] + Phosphate [cytosol] + H+ [cytosol] + Isethionate [cytosol]. Isethionate transport via ABC system, encoded by JCM7686_RS20695 and JCM7686_RS19565 and JCM7686_RS19555 and JCM7686_RS21560 and JCM7686_RS06430 and JCM7686_RS21555 and JCM7686_RS20690 and JCM7686_RS20525 and JCM7686_RS20700 and JCM7686_RS21570 and JCM7686_RS21565 and JCM7686_RS19560 and JCM7686_RS20705 and JCM7686_RS06425.
- H2O [cytosol] + ATP [cytosol] + butanesulfonate [extracellular space] => ADP [cytosol] + Phosphate [cytosol] + H+ [cytosol] + butanesulfonate [cytosol]. butanesulfonate transport via ABC system, encoded by JCM7686_RS20695 and JCM7686_RS19565 and JCM7686_RS21560 and JCM7686_RS06430 and JCM7686_RS21555 and JCM7686_RS19555 and JCM7686_RS20690 and JCM7686_RS20525 and JCM7686_RS20700 and JCM7686_RS21565 and JCM7686_RS19560 and JCM7686_RS20705 and JCM7686_RS21570 and JCM7686_RS06425.
- H2O [cytosol] + ATP [cytosol] + BET [extracellular space] => ADP [cytosol] + Phosphate [cytosol] + H+ [cytosol] + BET [cytosol]. Glycine betaine transport via ABC system (EC 3.A.1.12.-), encoded by (JCM7686_RS00630 and JCM7686_RS08715 and JCM7686_RS04220 and JCM7686_RS09105 and JCM7686_RS20155 and JCM7686_RS18765) or (JCM7686_RS01340 and JCM7686_RS00640 and JCM7686_RS09080 and JCM7686_RS04235 and JCM7686_RS20150 and JCM7686_RS07020 and JCM7686_RS00495).
- H2O [cytosol] + ATP [cytosol] + L-Proline [extracellular space] => ADP [cytosol] + Phosphate [cytosol] + H+ [cytosol] + L-Proline [cytosol]. nonpolar-amino-acid-transporting ATPase (EC 3.6.3.22), encoded by (JCM7686_RS00630 and JCM7686_RS08715 and JCM7686_RS04220 and JCM7686_RS09105 and JCM7686_RS20155 and JCM7686_RS18765) or (JCM7686_RS00640 and JCM7686_RS01340 and JCM7686_RS09080 and JCM7686_RS04235 and JCM7686_RS20150 and JCM7686_RS07020 and JCM7686_RS00495).
- Mn2+ [extracellular space] + H+ [extracellular space] => Mn2+ [cytosol] + H+ [cytosol]. manganese transport in via proton symport (EC 2.A.55.-.-), encoded by JCM7686_RS03370.
- H2O [cytosol] + ATP [cytosol] + L-Arginine [extracellular space] => ADP [cytosol] + Phosphate [cytosol] + L-Arginine [cytosol] + H+ [cytosol]. ATP phosphohydrolase (polar-amino-acid-importing) (EC 3.6.3.21, 3.A.1.3.-), encoded by JCM7686_RS09775.
- L-Arginine [extracellular space] + Ornithine [cytosol] <=> L-Arginine [cytosol] + Ornithine [extracellular space]. arginine/ornithine antiporter, encoded by JCM7686_RS12300.
- H2O [cytosol] + ATP [cytosol] + Ornithine [extracellular space] => ADP [cytosol] + Phosphate [cytosol] + Ornithine [cytosol] + H+ [cytosol]. ornithine transport via ABC system (EC 3.6.3.21), encoded by JCM7686_RS09780 and JCM7686_RS20250.
- H2O [cytosol] + ATP [cytosol] + D-Ribose [extracellular space] => ADP [cytosol] + Phosphate [cytosol] + H+ [cytosol] + D-Ribose [cytosol]. monosaccharide-transporting ATPase (EC 3.6.3.17), encoded by JCM7686_RS21005 and JCM7686_RS15815 and JCM7686_RS15820 and JCM7686_RS18710.
- H2O [cytosol] + ATP [cytosol] + Sulfoacetate [extracellular space] => ADP [cytosol] + Phosphate [cytosol] + H+ [cytosol] + Sulfoacetate [cytosol]. sulfoacetate transport via ABC system, encoded by JCM7686_RS20695 and JCM7686_RS19565 and JCM7686_RS21560 and JCM7686_RS06430 and JCM7686_RS21555 and JCM7686_RS19555 and JCM7686_RS20690 and JCM7686_RS20525 and JCM7686_RS20700 and JCM7686_RS19560 and JCM7686_RS21565 and JCM7686_RS20705 and JCM7686_RS21570 and JCM7686_RS06425.
- H2O [cytosol] + ATP [cytosol] + Maltohexaose [extracellular space] => ADP [cytosol] + Phosphate [cytosol] + H+ [cytosol] + Maltohexaose [cytosol]. maltohexaose transport via ABC system, encoded by JCM7686_RS09225 or JCM7686_RS14415.
- H+ [extracellular space] + Cyanate [extracellular space] <=> H+ [cytosol] + Cyanate [cytosol]. Cyanate transport via proton symport, encoded by JCM7686_RS04370.
- H2O [cytosol] + ATP [cytosol] + L-Isoleucine [extracellular space] => ADP [cytosol] + Phosphate [cytosol] + H+ [cytosol] + L-Isoleucine [cytosol]. nonpolar-amino-acid-transporting ATPase (EC 3.6.3.22), encoded by (JCM7686_RS10385 and JCM7686_RS21485 and JCM7686_RS05575) or (JCM7686_RS10375 and JCM7686_RS05595) or (JCM7686_RS21475 and JCM7686_RS10395) or (JCM7686_RS21480 and JCM7686_RS10380 and JCM7686_RS05580) or (JCM7686_RS05590 and JCM7686_RS10390 and JCM7686_RS21470).
- H2O [cytosol] + ATP [cytosol] + methanesulfonate [extracellular space] => ADP [cytosol] + Phosphate [cytosol] + H+ [cytosol] + methanesulfonate [cytosol]. methanesulfonate transport via ABC system, encoded by JCM7686_RS20695 and JCM7686_RS19565 and JCM7686_RS19555 and JCM7686_RS21560 and JCM7686_RS21555 and JCM7686_RS06430 and JCM7686_RS20690 and JCM7686_RS20525 and JCM7686_RS20700 and JCM7686_RS21570 and JCM7686_RS19560 and JCM7686_RS20705 and JCM7686_RS21565 and JCM7686_RS06425.
- H2O [cytosol] + ATP [cytosol] + L-Glutamine [extracellular space] => ADP [cytosol] + Phosphate [cytosol] + L-Glutamine [cytosol] + H+ [cytosol]. ATP phosphohydrolase (polar-amino-acid-importing) (EC 3.6.3.21, 7.4.2.1), encoded by JCM7686_RS05875 and JCM7686_RS21015 and JCM7686_RS18915 and JCM7686_RS05880 and JCM7686_RS05885.
- H2O [cytosol] + ATP [cytosol] + L-Valine [extracellular space] => ADP [cytosol] + Phosphate [cytosol] + H+ [cytosol] + L-Valine [cytosol]. nonpolar-amino-acid-transporting ATPase (EC 3.6.3.22), encoded by (JCM7686_RS10385 and JCM7686_RS05575 and JCM7686_RS21485) or (JCM7686_RS10375 and JCM7686_RS05595) or (JCM7686_RS21475 and JCM7686_RS10395) or (JCM7686_RS21480 and JCM7686_RS05580 and JCM7686_RS10380) or (JCM7686_RS05590 and JCM7686_RS21470 and JCM7686_RS10390).
- H2O [cytosol] + ATP [cytosol] + Thiamin [extracellular space] => ADP [cytosol] + Phosphate [cytosol] + H+ [cytosol] + Thiamin [cytosol]. thiamine transport via ABC system (EC 7.6.2.p), encoded by JCM7686_RS14140 and JCM7686_RS00655.

Genes: JCM7686_RS09780, JCM7686_RS20250, JCM7686_RS04760, JCM7686_RS20385, JCM7686_RS03515, JCM7686_RS22045, JCM7686_RS22050, JCM7686_RS22055, JCM7686_RS14975, JCM7686_RS07355, JCM7686_RS04320, JCM7686_RS14430, JCM7686_RS07270, JCM7686_RS07340, JCM7686_RS07350, JCM7686_RS22345, JCM7686_RS22330, JCM7686_RS07345, JCM7686_RS10385, JCM7686_RS21485, JCM7686_RS05575, JCM7686_RS10375, JCM7686_RS05595, JCM7686_RS21475, JCM7686_RS10395, JCM7686_RS21480, JCM7686_RS10380, JCM7686_RS05580, JCM7686_RS05590, JCM7686_RS10390, JCM7686_RS21470, JCM7686_RS12300, JCM7686_RS04510, JCM7686_RS04505, JCM7686_RS13700, JCM7686_RS11815, JCM7686_RS09785, JCM7686_RS20245, JCM7686_RS09770, JCM7686_RS11830, JCM7686_RS20260, JCM7686_RS07105, JCM7686_RS20695, JCM7686_RS19565, JCM7686_RS19555, JCM7686_RS06430, JCM7686_RS21560, JCM7686_RS21555, JCM7686_RS20690, JCM7686_RS20525, JCM7686_RS20700, JCM7686_RS21570, JCM7686_RS21565, JCM7686_RS19560, JCM7686_RS20705, JCM7686_RS06425, JCM7686_RS20795, JCM7686_RS20030, JCM7686_RS20025, JCM7686_RS20035, JCM7686_RS08970, JCM7686_RS09120, JCM7686_RS08755, JCM7686_RS17870, JCM7686_RS08975, JCM7686_RS09125, JCM7686_RS08980, JCM7686_RS08530, JCM7686_RS00650, JCM7686_RS08165, JCM7686_RS08985, JCM7686_RS08160, JCM7686_RS08525, JCM7686_RS08535, JCM7686_RS08745, JCM7686_RS13770, JCM7686_RS14125, JCM7686_RS19510, JCM7686_RS09235, JCM7686_RS17895, JCM7686_RS08750, JCM7686_RS17875, JCM7686_RS13765, JCM7686_RS09115, JCM7686_RS17865, JCM7686_RS08520, JCM7686_RS08760, JCM7686_RS21190, JCM7686_RS16710, JCM7686_RS14415, JCM7686_RS09225, JCM7686_RS21315, JCM7686_RS21310, JCM7686_RS17970, JCM7686_RS16065, JCM7686_RS00630, JCM7686_RS08715, JCM7686_RS04220, JCM7686_RS09105, JCM7686_RS20155, JCM7686_RS18765, JCM7686_RS01340, JCM7686_RS00640, JCM7686_RS09080, JCM7686_RS04235, JCM7686_RS20150, JCM7686_RS07020, JCM7686_RS00495, JCM7686_RS03370, JCM7686_RS09775, JCM7686_RS21005, JCM7686_RS15815, JCM7686_RS15820, JCM7686_RS18710, JCM7686_RS04370, JCM7686_RS05875, JCM7686_RS21015, JCM7686_RS18915, JCM7686_RS05880, JCM7686_RS05885, JCM7686_RS14140, JCM7686_RS00655

Subsystem: Transport, Inner Membrane